SK_MEL_2_Zielinski_2017_core (PhysiCelldFBA/dfba_sbml_models): Transport, Endoplasmic Reticular
Organism: Homo sapiens
11 reactions.
The model file names no subsystems; reactions are grouped by the subsystem or pathway that their identifiers have in BiGG, VMH, KEGG or MetaCyc, so a group may be only a fragment of its pathway.

1. CO2 endoplasmic reticular transport via diffusion
   CO2 [cytosol] <=> CO2 [endoplasmic reticulum]

2. COA transporter, endoplasmic reticulum
   CoA [cytosol] <=> CoA [endoplasmic reticulum]

3. FADH2 transporter, endoplasmic reticulum
   FADH2 [cytosol] => FADH2 [endoplasmic reticulum]

4. FAD transporter, endoplasmic reticulum
   FAD [endoplasmic reticulum] => FAD [cytosol]

5. FOR transporter, endoplasmic reticulum
   Formate [cytosol] <=> Formate [endoplasmic reticulum]

6. H2O endoplasmic reticulum transport
   H2O [cytosol] <=> H2O [endoplasmic reticulum]

7. H transporter, endoplasmic reticulum
   H+ [cytosol] <=> H+ [endoplasmic reticulum]

8. NADPH transporter, endoplasmic reticulum
   NADPH [cytosol] => NADPH [endoplasmic reticulum]

9. NADP transporter, endoplasmic reticulum
   NADP+ [endoplasmic reticulum] => NADP+ [cytosol]

10. O2  transport, endoplasmic reticulum
   O2 [cytosol] <=> O2 [endoplasmic reticulum]

11. Diphosphate transporter, endoplasmic reticulum
   Diphosphate [cytosol] <=> Diphosphate [endoplasmic reticulum]